One subsystem of filtered-Reactions.tbl (DriesClose/Validation-PaRMMoSaHN), a genome-scale metabolic model of an organism or community that the file does not name: 8 reactions and 5 genes.

1. (S)-malate hydro-lyase (fumarate-forming), EC 4.2.1.2
   L-Malate <=> H2O + Fumarate  (cytosol)
   Genes: HFBJIN_12180 or HFBJIN_16740 or HFBJIN_16900

2. citrate hydroxymutase, EC 4.2.1.3, 4.2.1.4
   Citrate <=> Isocitrate  (cytosol)
   Genes: HFBJIN_00395 or HFBJIN_01265

3. isocitrate hydro-lyase (cis-aconitate-forming), EC 4.2.1.3, 4.2.1.4
   Isocitrate <=> H2O + cis-Aconitate  (cytosol)
   Genes: HFBJIN_00395 or HFBJIN_01265

4. citrate hydro-lyase (cis-aconitate-forming), EC 4.2.1.3, 4.2.1.4
   Citrate <=> H2O + cis-Aconitate  (cytosol)
   Genes: HFBJIN_00395 or HFBJIN_01265

5. isocitrate hydro-lyase (cis-aconitate-forming), EC 4.2.1.3, 4.2.1.4
   D-threo-Isocitric acid <=> H2O + cis-Aconitate  (cytosol)
   Genes: HFBJIN_00395 or HFBJIN_01265

6. isocitrate hydro-lyase (cis-aconitate-forming), EC 4.2.1.3, 4.2.1.4
   D-erythro-Isocitric acid <=> H2O + cis-Aconitate  (cytosol)
   Genes: HFBJIN_00395 or HFBJIN_01265

7. citrate hydroxymutase, EC 4.2.1.3, 4.2.1.4
   Citrate <=> D-threo-Isocitric acid  (cytosol)
   Genes: HFBJIN_00395 or HFBJIN_01265

8. citrate hydroxymutase, EC 4.2.1.3, 4.2.1.4
   Citrate <=> D-erythro-Isocitric acid  (cytosol)
   Genes: HFBJIN_00395 or HFBJIN_01265

Genes: HFBJIN_12180, HFBJIN_16740, HFBJIN_16900, HFBJIN_00395, HFBJIN_01265

Subsystem: TCA cycle III (animals)